One subsystem of 698957.3 (emmamglass/Gardnerella_Pangenome), a genome-scale metabolic model of Gardnerella vaginalis 1500E: 15 reactions and 12 genes.
The model file names no subsystems; reactions are grouped by the subsystem or pathway that their identifiers have in BiGG, VMH, KEGG or MetaCyc, so a group may be only a fragment of its pathway.
The model names genes by KEGG entries, such as gva:HMPREF0424_0647. These are probably homologs, not this organism's own genes.

- trans-4-Hydroxy-L-proline + NAD <-> 3-Hydroxy-L-1-pyrroline-5-carboxylate + NADH + 2 H+ in the cytosol. HPROa (EC 1.5.1.2), encoded by gva:HMPREF0424_0647.
- NADP + trans-4-Hydroxy-L-proline <-> NADPH + 2 H+ + 3-Hydroxy-L-1-pyrroline-5-carboxylate in the cytosol. L-hydroxyproline dehydrogenase (NADP) (EC 1.5.1.2), encoded by gva:HMPREF0424_0647.
- 4-Guanidinobutanamide + H2O -> 4-Guanidinobutanoate + NH3 in the cytosol. 4-Guanidinobutanamide amidohydrolase (EC 3.5.1.4), encoded by vei:Veis_0353 or lagg:B0E33_10030.
- Putrescine + Acetyl-CoA -> N-Acetylputrescine + CoA + H+ in the cytosol. Acetyl-Coa:Putrescine N-Acetyltransferase (EC 2.3.1.57), encoded by vow:A9237_23535.
- gamma-L-Glutamylputrescine + H2O + O2 -> gamma-glutamyl-gamma-butyraldehyde + H2O2 + NH3 in the cytosol. rxn05124 (EC 1.4.3.-, 1.4.3.M3), encoded by bac:BamMC406_5161.
- (2S,4R)-2-amino-4-hydroxypentanedioate + 2-Oxoglutarate <-> (2R)-2-hydroxy-4-oxopentanedioate + L-Glutamate in the cytosol. L-erythro-4-Hydroxyglutamate:2-oxoglutarate aminotransferase (EC 2.6.1.1, 2.6.1.23), encoded by gva:HMPREF0424_1220.
- ATP + L-Glutamate <-> L-Glutamyl 5-phosphate + ADP in the cytosol. ATP-L-glutamate 5-phosphotransferase (EC 2.7.2.11), encoded by gva:HMPREF0424_1221.
- NADPH + H+ + L-Glutamyl 5-phosphate -> L-Glutamate5-semialdehyde + NADP + Phosphate in the cytosol. Glutamate-5-Semialdehyde Dehydrogenase, Glyoxysome (EC 1.2.1.41), encoded by gva:HMPREF0424_1018.
- L-Arginine + H2O <-> Ornithine + Urea in the cytosol. L-Arginine amidinohydrolase (EC 3.5.3.1), no gene assigned.
- Ornithine + Carbamoylphosphate -> Phosphate + H+ + Citrulline in the cytosol. Carbamoyl-phosphate:L-ornithine carbamoyltransferase (EC 2.1.3.3), encoded by stq:Spith_0607.
- Ornithine -> L-Proline + NH3 in the cytosol. L-Ornithine Ammonia-Lyase (Cyclizing; L-Proline-Forming) (EC 4.3.1.12), encoded by car:cauri_1343.
- L-Proline -> H2O in the cytosol. rxn05776 (EC 3.4.11.5), encoded by rsa:RSal33209_1811.
- NADP + L-Proline <-> 1-Pyrroline-5-carboxylate + NADPH + 2 H+ in the cytosol. 1-pyrroline-5-carboxylate reductase (EC 1.5.1.2), encoded by gva:HMPREF0424_0647.
- NAD + L-Proline <-> NADH + 2 H+ + 1-Pyrroline-5-carboxylate in the cytosol. 1-pyrroline-5-carboxylate reductase (EC 1.5.1.2), encoded by gva:HMPREF0424_0647.
- L-Proline -> D-Proline in the cytosol. Proline Racemase (EC 5.1.1.4), encoded by hdi:HDIA_0807.

Subsystem: Arginine and proline metabolism